Glycine, serine and threonine metabolism in Homo sapiens
Subsystem of DU_145_Zielinski_2017_core (PhysiCelldFBA/dfba_sbml_models), a genome-scale metabolic model of Homo sapiens. It holds 4 reactions and 5 genes.
The model file names no subsystems; reactions are grouped by the subsystem or pathway that their identifiers have in BiGG, VMH, KEGG or MetaCyc, so a group may be only a fragment of its pathway.

1. glycine C-acetyltransferase, EC 2.3.1.29, 2.3.1.37
   Acetyl-CoA + Glycine <-> L-2-Amino-3-oxobutanoate + CoA  (mitochondrion)
   Genes: GCAT

2. glycine-cleavage complex (lipoylprotein), mitochondrial, EC 1.4.4.2
   Glycine + H+ + Lipoylprotein <-> S-Aminomethyldihydrolipoylprotein + CO2  (mitochondrion)
   Genes: AMT and DLD and GCSH and GLDC

3. glycine-cleavage complex (lipoylprotein) irreversible, mitochondrial, EC 2.1.2.10
   S-Aminomethyldihydrolipoylprotein + 5,6,7,8-Tetrahydrofolate -> Dihydrolipolprotein + 5,10-Methylenetetrahydrofolate + Ammonium  (mitochondrion)
   Genes: AMT and DLD and GCSH and GLDC

4. glycine-cleavage complex (lipoylprotein), mitochondrial, EC 1.8.1.4
   Dihydrolipolprotein + NAD+ <-> H+ + Lipoylprotein + NADH  (mitochondrion)
   Genes: AMT and DLD and GCSH and GLDC

Genes: AMT, DLD, GCSH, GLDC, GCAT